Glycerolipid metabolism - Thauera humireducens SgZ-1
KEGG pathway thu00561
Organism: Thauera humireducens SgZ-1 (Prokaryotes > Bacteria > Betaproteobacteria > Thauera)
The steps and any description are KEGG's general ones. This genome's genes are matched to them by orthology.
Class: Metabolism > Lipid metabolism

## Reactions
  1-Acyl-sn-glycerol 3-phosphate => Phosphatidate. Phosphatidate + CoA <=> 1-Acyl-sn-glycerol 3-phosphate + Acyl-CoA (R02241, EC 2.3.1.51). Catalysed by 1-acyl-sn-glycerol-3-phosphate acyltransferase: AC731_017930, AC731_018395.
  Acyl phosphate + sn-Glycerol 3-phosphate => 1-Acyl-sn-glycerol 3-phosphate. Acyl phosphate + sn-Glycerol 3-phosphate <=> 1-Acyl-sn-glycerol 3-phosphate + Orthophosphate (R12241, EC 2.3.1.275). Catalysed by acyl phosphate:glycerol-3-phosphate acyltransferase: AC731_010665.
  1,2-Diacyl-sn-glycerol => Phosphatidate. ATP + 1,2-Diacyl-sn-glycerol <=> ADP + Phosphatidate (R02240, EC 2.7.1.107). Catalysed by diacylglycerol kinase (ATP): AC731_002390.
  1,2-Diacyl-sn-glycerol => 1,2-Diacyl-3-alpha-D-glucosyl-sn-glycerol. UDP-glucose + 1,2-Diacyl-sn-glycerol <=> UDP + 1,2-Diacyl-3-alpha-D-glucosyl-sn-glycerol (R10850, EC 2.4.1.337). Catalysed by 1,2-diacylglycerol 3-alpha-glucosyltransferase: AC731_001890.
  D-Glycerate => 2-Phospho-D-glycerate. D-Glycerate + ATP <=> 2-Phospho-D-glycerate + ADP (R08572, EC 2.7.1.165). Catalysed by glycerate 2-kinase: AC731_014375; glycerate 2-kinase: AC731_008435.
  Acyl-[acyl-carrier protein] => Acyl phosphate. Acyl-[acyl-carrier protein] + Orthophosphate <=> Acyl phosphate + Acyl-carrier protein (R12240, EC 2.3.1.274). Catalysed by phosphate acyltransferase: AC731_006810.
